Xylene degradation in Mycobacterium tuberculosis RGTB327
Subsystem of Path2Models BMID000000141566, a genome-scale metabolic model of Mycobacterium tuberculosis RGTB327. It holds 5 reactions and 4 genes.
The model assigns no subsystems; reactions are grouped by the KEGG pathway of their KEGG reaction, so a group may be only a fragment of its pathway. Arrows are two-way because the pipeline did not curate directions.

1. R02601, EC 4.2.1.-, 4.2.1.80
   H2O + 2-Hydroxy-2,4-pentadienoate <=> 4-hydroxy-2-oxopentanoate  (intracellular)
   Genes: MRGA327_21845

2. 4-hydroxy-2-oxopentanoate pyruvate-lyase (acetaldehyde-forming), EC 4.1.3.39
   pyruvate + acetaldehyde <=> 4-hydroxy-2-oxopentanoate  (intracellular)
   Genes: MRGA327_21385 or MRGA327_21835

3. acetaldehyde:NAD+ oxidoreductase (CoA-acetylating), EC 1.2.1.10
   H(+) + NADH(2-) + acetyl-CoA(4-) <=> CoA + acetaldehyde + NAD(+)  (intracellular)
   Genes: MRGA327_21840

4. R05297, EC 4.2.1.132, 4.2.1.80
   2-Hydroxy-cis-hex-2,4-dienoate + H2O <=> 4-hydroxy-2-oxohexanoate  (intracellular)
   Genes: MRGA327_21845

5. R05298, EC 4.1.3.-, 4.1.3.39
   pyruvate + propanal <=> 4-hydroxy-2-oxohexanoate  (intracellular)
   Genes: MRGA327_21385 or MRGA327_21835

Genes: MRGA327_21385, MRGA327_21835, MRGA327_21845, MRGA327_21840